A KEGG organism pathway
Organism: Shigella flexneri 301 (serotype 2a) (Prokaryotes > Bacteria > Enterobacteria > Shigella)
Genes are placed on KEGG's reference pathway by orthology. The organism may not use every step.

[Reaction sequence 1]
1. Putrescine => gamma-L-Glutamylputrescine. ATP + L-Glutamate + Putrescine <=> ADP + Orthophosphate + gamma-L-Glutamylputrescine (R07414, EC 6.3.1.11). Catalysed by gamma-glutamylputrescine synthase: SF1302.
2. gamma-L-Glutamylputrescine => gamma-Glutamyl-gamma-aminobutyraldehyde. gamma-L-Glutamylputrescine + H2O + Oxygen <=> gamma-Glutamyl-gamma-aminobutyraldehyde + Ammonia + Hydrogen peroxide (R07415, EC 1.4.3.-). Catalysed by gamma-glutamylputrescine oxidase: ordL (SF1306).
3. gamma-Glutamyl-gamma-aminobutyraldehyde => 4-(L-gamma-Glutamylamino)butanoate. gamma-Glutamyl-gamma-aminobutyraldehyde + NAD+ + H2O <=> 4-(L-gamma-Glutamylamino)butanoate + NADH + H+ (R07417, EC 1.2.1.99). Catalysed by 4-(gamma-glutamylamino)butanal dehydrogenase: aldH (SF1305). Alternatively: gamma-Glutamyl-gamma-aminobutyraldehyde + NADP+ + H2O <=> 4-(L-gamma-Glutamylamino)butanoate + NADPH + H+ (R07418, EC 1.2.1.99). Catalysed by 4-(gamma-glutamylamino)butanal dehydrogenase: aldH.
4. 4-(L-gamma-Glutamylamino)butanoate => 4-Aminobutanoate. 4-(L-gamma-Glutamylamino)butanoate + H2O <=> 4-Aminobutanoate + L-Glutamate (R07419, EC 3.5.1.94). Catalysed by gamma-glutamyl-gamma-aminobutyrate hydrolase: puuD (SF1303).

[Reaction sequence 2]
1. L-Arginine => Agmatine. L-Arginine <=> Agmatine + CO2 (R00566, EC 4.1.1.19). Catalysed by arginine decarboxylase: adiA (SF4106); arginine decarboxylase: speA (SF2931).
2. Agmatine => Putrescine. Agmatine + H2O <=> Putrescine + Urea (R01157, EC 3.5.3.11). Catalysed by agmatinase: speB (SF2927).
3. New starting compound: S-Adenosyl-L-methionine => S-Adenosylmethioninamine. S-Adenosyl-L-methionine + H+ <=> S-Adenosylmethioninamine + CO2 (R00178, EC 4.1.1.50). Catalysed by S-adenosylmethionine decarboxylase: speD (SF0117).
4. S-Adenosylmethioninamine + Putrescine => Spermidine. S-Adenosylmethioninamine + Putrescine <=> 5'-Methylthioadenosine + Spermidine (R01920, EC 2.5.1.16). Catalysed by spermidine synthase: speE (SF0118).

[Reaction sequence 3]
1. L-Glutamate => L-Glutamyl 5-phosphate. ATP + L-Glutamate <=> ADP + L-Glutamyl 5-phosphate (R00239, EC 2.7.2.11). Catalysed by glutamate 5-kinase: proB (SF0292).
2. L-Glutamyl 5-phosphate => L-Glutamate 5-semialdehyde. L-Glutamate 5-semialdehyde + Orthophosphate + NADP+ <=> L-Glutamyl 5-phosphate + NADPH + H+ (R03313, EC 1.2.1.41). Catalysed by glutamate-5-semialdehyde dehydrogenase: proA (SF0293).
3. L-Glutamate 5-semialdehyde <=> (S)-1-Pyrroline-5-carboxylate. L-Glutamate 5-semialdehyde <=> (S)-1-Pyrroline-5-carboxylate + H2O (R03314). Non-enzymatic.
4. (S)-1-Pyrroline-5-carboxylate <=> L-Proline. L-Proline + NADP+ <=> (S)-1-Pyrroline-5-carboxylate + NADPH + H+ (R01251, EC 1.5.1.2). Catalysed by pyrroline-5-carboxylate reductase: proC (SF0322).

[Reaction sequence 4 (genes listed for only part of it)]
1. L-Arginine => N2-Succinyl-L-arginine. Succinyl-CoA + L-Arginine <=> CoA + N2-Succinyl-L-arginine (R00832, EC 2.3.1.109). Catalysed by arginine N-succinyltransferase: SF1479.
2. N2-Succinyl-L-arginine => N2-Succinyl-L-ornithine. Reaction R04189. No gene is listed for this step.
3. N2-Succinyl-L-ornithine => N-Succinyl-L-glutamate 5-semialdehyde. Reaction R04217. No gene is listed for this step.
4. N-Succinyl-L-glutamate 5-semialdehyde => N-Succinyl-L-glutamate. N-Succinyl-L-glutamate 5-semialdehyde + NAD+ + H2O <=> N-Succinyl-L-glutamate + NADH + H+ (R05049, EC 1.2.1.71). Catalysed by succinylglutamic semialdehyde dehydrogenase: SF1480.
5. N-Succinyl-L-glutamate => L-Glutamate. N-Succinyl-L-glutamate + H2O <=> L-Glutamate + Succinate (R00411, EC 3.5.1.96). Catalysed by succinylglutamate desuccinylase: ydjS (SF1482).

[Further reactions]
- (S)-1-Pyrroline-5-carboxylate <=> L-Proline. L-Proline + NAD+ <=> (S)-1-Pyrroline-5-carboxylate + NADH + H+ (R01248, EC 1.5.1.2). Catalysed by pyrroline-5-carboxylate reductase: proC.
- L-Ornithine => Putrescine. L-Ornithine <=> Putrescine + CO2 (R00670, EC 4.1.1.17). Catalysed by ornithine decarboxylase: speC (SF2962).
- 4-Aminobutyraldehyde => 4-Aminobutanoate. 4-Aminobutyraldehyde + NAD+ + H2O <=> 4-Aminobutanoate + NADH + H+ (R02549, EC 1.2.1.19). Catalysed by aminobutyraldehyde dehydrogenase: SF1774.
- Putrescine => 4-Aminobutyraldehyde. Putrescine + 2-Oxoglutarate <=> 4-Aminobutyraldehyde + L-Glutamate (R01155, EC 2.6.1.82). Catalysed by putrescine aminotransferase: ygjG (SF3114).
- L-1-Pyrroline-3-hydroxy-5-carboxylate => Hydroxyproline. Hydroxyproline + NAD+ <=> L-1-Pyrroline-3-hydroxy-5-carboxylate + NADH + H+ (R03291, EC 1.5.1.2). Catalysed by pyrroline-5-carboxylate reductase: proC.
- L-1-Pyrroline-3-hydroxy-5-carboxylate => Hydroxyproline. Hydroxyproline + NADP+ <=> L-1-Pyrroline-3-hydroxy-5-carboxylate + NADPH + H+ (R03293, EC 1.5.1.2). Catalysed by pyrroline-5-carboxylate reductase: proC.
- L-erythro-4-Hydroxyglutamate => (4R)-4-Hydroxy-2-oxoglutarate. L-erythro-4-Hydroxyglutamate + 2-Oxoglutarate <=> (4R)-4-Hydroxy-2-oxoglutarate + L-Glutamate (R05052, EC 2.6.1.1). Catalysed by aspartate aminotransferase: aspC (SF0925).

The pathway described above: Arginine and proline metabolism - Shigella flexneri 301 (serotype 2a)
KEGG pathway sfl00330
Class: Metabolism > Amino acid metabolism

[Modules complete in this genome]
- Polyamine biosynthesis, arginine => agmatine => putrescine => spermidine (M00133)
- GABA biosynthesis, prokaryotes, putrescine => GABA (M00136)
- Proline biosynthesis, glutamate => proline (M00015)
